One subsystem of AGORA2 Staphylococcus aureus B40950, a genome-scale metabolic model of Staphylococcus aureus B40950, version 2.01: 23 reactions and 14 genes.

1. Carbamoyl-Phosphate Synthase (Glutamine-Hydrolysing), EC 6.3.5.5
   2 ATP + L-glutamine + Water + Bicarbonate => 2 ADP + Carbamoyl phosphate + L-glutamate + 2 proton + hydrogenphosphate  (cytosol)
   Genes: 1157038.3.1089_4.peg or 1157038.3.1090_1.peg

2. aspartate carbamoyltransferase, EC 2.1.3.2
   L-aspartate + Carbamoyl phosphate => N-Carbamoyl-L-aspartate + proton + hydrogenphosphate  (cytosol)
   Genes: 1157038.3.1087_5.peg

3. Dihydroorotase, EC 3.5.2.3
   (S)-dihydroorotate + Water <=> N-Carbamoyl-L-aspartate + proton  (cytosol)
   Genes: 1157038.3.1088_6.peg

4. CTP Synthase (Glutamine), EC 6.3.4.2
   ATP + L-glutamine + Water + UTP => ADP + CTP + L-glutamate + 2 proton + hydrogenphosphate  (cytosol)
   Genes: 1157038.3.2021_19.peg

5. dihydoorotic acid dehydrogenase (quinone8), EC 1.3.5.2
   (S)-dihydroorotate + Ubiquinone-8 => Orotate + Ubiquinol-8  (cytosol)
   Genes: 1157038.3.2482_12.peg

6. Orotidine-5-phosphate pyrophosphate phosphoribosyltransferase, EC 2.4.2.10
   Orotate + 5-Phospho-alpha-D-ribose 1-diphosphate => Orotidine 5-phosphate + Diphosphate  (cytosol)
   Genes: 1157038.3.1092_13.peg

7. Orotidine-5-Phosphate Decarboxylase, EC 4.1.1.23
   proton + Orotidine 5-phosphate => Carbon dioxide + UMP  (cytosol)
   Genes: 1157038.3.1091_14.peg

8. dihydroorotic acid (menaquinone-8), EC 1.3.5.2
   (S)-dihydroorotate + Menaquinone 8 => Menaquinol 8 + Orotate  (cytosol)
   Genes: 1157038.3.2482_12.peg

9. Uridine Kinase (ATP:Uridine), EC 2.7.1.213, 2.7.1.48
   ATP + Uridine => ADP + proton + UMP  (cytosol)
   Genes: U1I_RS11490

10. cytidine kinase (dCTP:Cytidine), EC 2.7.1.48
   Cytidine + dCTP => CMP + dCDP + proton  (cytosol)
   Genes: U1I_RS11490

11. cytidine kinase (dUTP:Cytidine), EC 2.7.1.48
   Cytidine + dUTP => CMP + dUDP + proton  (cytosol)
   Genes: U1I_RS11490

12. cytidine kinase (dATP:Cytidine), EC 2.7.1.48
   Cytidine + dATP => CMP + dADP + proton  (cytosol)
   Genes: U1I_RS11490

13. cytidine kinase (dGTP:Cytidine), EC 2.7.1.48
   Cytidine + dGTP => CMP + dGDP + proton  (cytosol)
   Genes: U1I_RS11490

14. cytidine kinase (dTTP:Cytidine), EC 2.7.1.48
   Cytidine + dTTP => CMP + dTDP + proton  (cytosol)
   Genes: U1I_RS11490

15. uridine kinase (GTP:Uridine), EC 2.7.1.48
   GTP + Uridine => GDP + proton + UMP  (cytosol)
   Genes: U1I_RS11490

16. uridine kinase (ITP:Uridine), EC 2.7.1.48
   ITP(3-) + Uridine => proton + IDP(3-) + UMP  (cytosol)
   Genes: U1I_RS11490

17. uridine kinase (UTP:Uridine), EC 2.7.1.48
   Uridine + UTP => proton + UDP + UMP  (cytosol)
   Genes: U1I_RS11490

18. uridine kinase (dCTP:Uridine), EC 2.7.1.48
   dCTP + Uridine => dCDP + proton + UMP  (cytosol)
   Genes: U1I_RS11490

19. uridine kinase (dUTP:Uridine), EC 2.7.1.48
   dUTP + Uridine => dUDP + proton + UMP  (cytosol)
   Genes: U1I_RS11490

20. uridine kinase (dATP:Uridine), EC 2.7.1.48
   dATP + Uridine => dADP + proton + UMP  (cytosol)
   Genes: U1I_RS11490

21. uridine kinase (dGTP:Uridine), EC 2.7.1.48
   dGTP + Uridine => dGDP + proton + UMP  (cytosol)
   Genes: U1I_RS11490

22. uridine kinase (dTTP:Uridine), EC 2.7.1.48
   dTTP + Uridine => dTDP + proton + UMP  (cytosol)
   Genes: U1I_RS11490

23. yUMP synthetase, EC 4.2.1.70
   alpha-D-Ribose 5-phosphate + uracil <=> Water + Pseudouridine 5-phosphate  (cytosol)
   Genes: (U1I_RS14665 and U1I_RS09830) or (U1I_RS10910 and U1I_RS12170 and unknown genes and U1I_RS09460 and unknown gene)

Subsystem: Pyrimidine synthesis